291645.0 (lanl/friendlyNets): superpathway of chorismate metabolism
Organism: Bacteroides nordii
4 reactions and 3 genes.
The model file names no subsystems; reactions are grouped by the subsystem or pathway that their identifiers have in BiGG, VMH, KEGG or MetaCyc, so a group may be only a fragment of its pathway.

reaction | equation | compartment | EC | gene rule | PMID
rxn08333_c0: 1,4-dihydroxy-2-naphthoate octaprenyltransferase | 1-4-Dihydroxy-2-naphthoate + Farnesylfarnesylgeraniol => 2-Demethylmenaquinol 8 + CO2 + PPi | cytosol | 2.5.1.74 | WP_234130290.1 | -
rxn08130_c0: S-adenosylmethione:2-demthylmenaquinole methyltransferase (menaquinone 8) | S-Adenosyl-L-methionine + 2-Demethylmenaquinol 8 <=> S-Adenosyl-homocysteine + H+ + Menaquinol 8 | cytosol | 2.1.1.163 | ubiE [WP_007484184.1] | -
rxn00299_c0: GTP 7,8-8,9-dihydrolase | H2O + GTP => Formate + H+ + 7,8-Dihydroneopterin 3'-triphosphate | cytosol | 3.5.4.16 | folE [WP_002562578.1] | -
rxn40674_c0: 5-demethylubiquinone-8 methyltransferase | S-Adenosyl-L-methionine + 2-Octaprenyl-3-methyl-5-hydroxy-6-methoxy-1,4-benzoquinone => S-Adenosyl-homocysteine + H+ + Ubiquinol-8 | cytosol | 2.1.1.64 | - | -

Genes: WP_234130290.1, folE, ubiE